bin.2 (chinnyy/Gapseq_sponge_MAGs): Exchange and demand reactions
Organism: an organism or community that the file does not name
114 reactions.

Boundary reactions, extracellular space, both ways: Phosphate; D-Glucose; Mn2+; Zn2+; L-Lysine; L-Arginine; L-Glutamine; L-Leucine; L-Histidine; L-Proline; Co2+; L-Valine; L-Threonine; Ni2+; Thiamin; L-Isoleucine; fe3; Na+; L-Methionine; L-Cysteine; Cu2+; Fe2+; D-Fructose; K+; L-Asparagine; Mg; L-Serine; H2O; NH3; H2S; Cl-; Sulfate; Ca2+; L-Tryptophan; Chorismate; L-Phenylalanine; L-Tyrosine; PAN.

Boundary reactions, extracellular space, leaves the system: L-Glutamate; L-Aspartate; Ornithine; Urea; Choline; D-Ribose; Galactose; Xylose; Maltose; Nitrate; Taurine; L-Arabinose; BET; L-Malate; BIOT; Riboflavin; Acetate; H+; Fumarate; L-Inositol; LACT; Molybdate; Nitrite; Succinate; L-Fucose; L-Alanine; Cyanate; Maltotetraose; D-Arabinose; Maltoheptaose; TRHL; Glycine; Maltodextrin; Nicotinamide; Benzoate; Itaconate; NADP; NAD; D-Mannose; D-Mannitol; Folate; (5beta,7alpha,12alpha)-7,12-dihydroxy-3-oxocholan-24-oate; (3beta,5beta,7alpha,12alpha)-3,7,12-trihydroxycholan-24-oate; CO2; O2; 5-Methylthio-D-ribose; Propionate; (R)-1,2-Propanediol; 1,2-Propanediol; Acetaldehyde; HCN; DMSO; Methyl sulfide; Ethanol; Formaldehyde; D-Glyceraldehyde; H2O2; H2; indol; Nitrous oxide; NO; Propanal; (CH3)3NO; MTTL; Methane; CO; Methanol; N2; hn; n-Butanol; Acetone; 1,3-Propanediol; Glycolaldehyde; Heme.

Boundary reactions, cytosol, leaves the system: p-Cresol; Biomass.